Organism: Homo sapiens
Category: Metabolic

Description:
A triglyceride (TG, triacylglycerol, TAG, or triacylglyceride) is an ester derived from glycerol and three fatty acids. Triglycerides are the main constituents of body fat in humans and other animals, as well as vegetable fat. They are also present in the blood to enable the bidirectional transference of adipose fat and blood glucose from the liver, and are a major component of human skin oils. (Wikipedia) De novo biosynthesis of triglycerides is also known as the phosphatidic acid pathway, and it is mainly associated with the liver and adipose tissue. All membrane-localized enzymes are coloured dark green in the image. First, dihydroxyacetone phosphate (or glycerone phosphate) from glycolysis is used by the cytosolic enzyme glycerol-3-phosphate dehydrogenase [NAD(+)] to synthesize sn-glycerol 3-phosphate. Second, the mitochondrial outer membrane enzyme glycerol-3-phosphate acyltransferase esterifies an acyl-group to the sn-1 position of sn-glycerol 3-phosphate to form 1-acyl-sn-glycerol 3-phosphate (lysophosphatidic acid or LPA). The next three steps are localized to the endoplasmic reticulum membrane. The enzyme 1-acyl-sn-glycerol-3-phosphate acyltransferase converts LPA into phosphatidic acid (1,2-diacyl-sn-glycerol 3-phosphate) by esterifying an acyl-group to the sn-2 position of the glycerol backbone. Next, magnesium-dependent phosphatidate phosphatase catalyzes the conversion of phosphatidic acid into diacylglycerol. Last, the enzyme diacylglycerol O-acyltransferase synthesizes triacylglycerol from diacylglycerol and a fatty acyl-CoA.

Proteins:
Glycerol-3-phosphate acyltransferase 1, mitochondrial (GPAM, Q9HCL2); Glycerol-3-phosphate dehydrogenase [NAD(+)], cytoplasmic (GPD1, P21695); 1-acyl-sn-glycerol-3-phosphate acyltransferase alpha (AGPAT1, Q99943); Diacylglycerol O-acyltransferase 1 (DGAT1, O75907); Phosphatidate phosphatase LPIN1 (LPIN1, Q14693)

Metabolites:
Coenzyme A; DG(22:2(13Z,16Z)/18:1(11Z)/0:0); Dihydroxyacetone phosphate; Docosadienoyl-CoA; Glycerol 3-phosphate; Hydrogen Ion; LPA(22:2(13Z,16Z)/0:0); NAD; NADH; Osbondoyl-CoA; PA(22:2(13Z,16Z)/18:1(11Z)); Phosphate; TG(22:2(13Z,16Z)/18:1(11Z)/22:5(4Z,7Z,10Z,13Z,16Z)); Water; cis-Vaccenoyl-CoA

Reactions and transport:
1. NADH + Dihydroxyacetone phosphate + Hydrogen Ion => NAD + Glycerol 3-phosphate; enzyme: Glycerol-3-phosphate dehydrogenase [NAD(+)], cytoplasmic (GPD1)
2. Docosadienoyl-CoA + Glycerol 3-phosphate => Coenzyme A + LPA(22:2(13Z,16Z)/0:0); enzyme: Glycerol-3-phosphate acyltransferase 1, mitochondrial (GPAM)
3. LPA(22:2(13Z,16Z)/0:0) + cis-Vaccenoyl-CoA => Coenzyme A + PA(22:2(13Z,16Z)/18:1(11Z)); enzyme: 1-acyl-sn-glycerol-3-phosphate acyltransferase alpha (AGPAT1)
4. Water + PA(22:2(13Z,16Z)/18:1(11Z)) => DG(22:2(13Z,16Z)/18:1(11Z)/0:0) + Phosphate; enzyme: Phosphatidate phosphatase LPIN1 (LPIN1)
5. Osbondoyl-CoA + DG(22:2(13Z,16Z)/18:1(11Z)/0:0) => Coenzyme A + TG(22:2(13Z,16Z)/18:1(11Z)/22:5(4Z,7Z,10Z,13Z,16Z)); enzyme: Diacylglycerol O-acyltransferase 1 (DGAT1)

Linked pathways:
Glycolysis via Dihydroxyacetone phosphate

References:
PMID 18238778, PMID 21873652, PMID 16214399, PMID 8944226, PMID 24549054, PMID 7772607, PMID 14702039, PMID 17974005

Pathway: De Novo Triacylglycerol Biosynthesis TG(22:2(13Z,16Z)/18:1(11Z)/22:5(4Z,7Z,10Z,13Z,16Z)) (SMP0025058, PW025933)